One subsystem of Bifidobacterium_SEED_model (itsamit/BovineGut), a genome-scale metabolic model of an organism or community that the file does not name: 5 reactions and 2 genes.
The model file names no subsystems; reactions are grouped by the subsystem or pathway that their identifiers have in BiGG, VMH, KEGG or MetaCyc, so a group may be only a fragment of its pathway.

- CO2 + 5-Hydroxykynurenamine ⇌ H+ + 5-Hydroxykynurenine in the cytosol_0. 5-Hydroxykynurenamine decarboxy-lyase (EC 4.1.1.28), encoded by fig|6666666.1104739.peg.1152.
- L-Tryptophan + H+ → CO2 + Tryptamine in the cytosol_0. L-Tryptophan decarboxy-lyase (EC 4.1.1.105, 4.1.1.28), encoded by fig|6666666.1104739.peg.1152.
- H2O + NADP + 5-(2'-Formylethyl)-4,6-dihydroxypicolinate ⇌ NADPH + 2 H+ + 5-(2'-Carboxyethyl)-4,6-dihydroxypicolinate in the cytosol_0. rxn03366 (EC 1.2.1.-), encoded by fig|6666666.1104739.peg.1038.
- H2O + NAD + 5-(2'-Formylethyl)-4,6-dihydroxypicolinate ⇌ NADH + 2 H+ + 5-(2'-Carboxyethyl)-4,6-dihydroxypicolinate in the cytosol_0. rxn03365 (EC 1.2.1.-), encoded by fig|6666666.1104739.peg.1038.
- H+ + 5-Hydroxy-L-tryptophan ⇌ CO2 + Serotonin in the cytosol_0. 5-Hydroxy-L-tryptophan decarboxy-lyase (EC 4.1.1.28), encoded by fig|6666666.1104739.peg.1152.

Genes: fig|6666666.1104739.peg.1152, fig|6666666.1104739.peg.1038

Subsystem: Tryptophan metabolism